One subsystem of blankName (saracardoso/Metabolic_Models), a genome-scale metabolic model of Homo sapiens: 572 reactions and 55 genes (part 4 of 4).

423. CRVSM24itr
   cerivastatin-M24 [endoplasmic reticulum] => cerivastatin-M24 [cytosol] Closed in the default model.

424. efflux of cerivastatin-M24 into bile
   ATP [cytosol] + H2O [cytosol] + cerivastatin-M24 [cytosol] => ADP [cytosol] + H+ [cytosol] + Pi [cytosol] + cerivastatin-M24 [extracellular]
   Genes: ABCG2

425. exit of cerivastatin-M24 into hepatic vein
   cerivastatin-M24 [cytosol] <=> cerivastatin-M24 [extracellular]
   Evidence: PMID 10976657

426. exit of cerivastatin-M1 into hepatic vein
   cerivastatin-M1 [cytosol] <=> cerivastatin-M1 [extracellular]
   Evidence: PMID 10976657

427. demethylation of cerivastatin-M23 to M24 in hepatocytes, EC 1.14.14.1, 1.14.13.-
   2 H+ + NADPH + O2 + SAH + cerivastatin-M23 => H2O2 + NADP+ + SAM + cerivastatin-M24  (endoplasmic reticulum)
   Genes: CYP2C8 or CYP3A4
   Evidence: PMID 10976657, 12433802, 9172950, 10976657, 20739906, 9804052, 11129127 Closed in the default model.

428. cerivastatin uptake by hepatocytes by active transport
   ATP [cytosol] + H2O [cytosol] + cerivastatin [extracellular] => ADP [cytosol] + H+ [cytosol] + Pi [cytosol] + cerivastatin [cytosol]
   Evidence: PMID 10976657 Closed in the default model.

429. efflux of cerivastatin by P-gp or BCRP from the enterocytes into lumen, EC 3.6.3.44
   ATP [cytosol] + H2O [cytosol] + cerivastatin [cytosol] => ADP [cytosol] + H+ [cytosol] + Pi [cytosol] + cerivastatin [extracellular]
   Genes: ABCB1 or ABCG2
   Evidence: PMID 20103563

430. cerivastatin uptake by enterocytes
   cerivastatin [extracellular] <=> cerivastatin [cytosol]
   Evidence: PMID 10976657

431. CRVSitr
   cerivastatin [cytosol] => cerivastatin [endoplasmic reticulum] Closed in the default model.

432. demethylation of cerivastatin to M1 in hepatocytes, EC 1.14.14.1, 1.14.13.-
   2 H+ + NADPH + O2 + SAH + cerivastatin => H2O2 + NADP+ + SAM + cerivastatin-M1  (endoplasmic reticulum)
   Genes: CYP2C8 or CYP3A4
   Evidence: PMID 12433802, 9172950, 10976657, 20739906, 9804052, 11129127 Closed in the default model.

433. glucuronidation of cerivastatin-M1, EC 2.4.1.17
   UDP-glucuronate + cerivastatin-M1 => H+ + UDP + cerivastatin-M1-glucuronide  (endoplasmic reticulum)
   Genes: UGT1A1 or UGT1A3
   Evidence: PMID 9172950, 11950779, 15801541

434. beta-glucuronidase of cerivastatin-M1-glucuronide to M1 form, EC 3.2.1.31
   H2O + cerivastatin-M1-glucuronide => glucuronate + cerivastatin-M1  (endoplasmic reticulum)
   Genes: GUSB
   Evidence: PMID 9172950, 11950779, 15801541

435. spontaneous conversion of glucuronide to cerivastatin-M22 in hepatocytes
   SAM + cerivastatin-M1-glucuronide => glucuronate + H+ + SAH + cerivastatin-M22  (endoplasmic reticulum)
   Evidence: PMID 9172950, 11950779, 15801541 Closed in the default model.

436. CRVSM22itr
   cerivastatin-M22 [endoplasmic reticulum] => cerivastatin-M22 [cytosol] Closed in the default model.

437. de-lactonization of cerivastatin-M22 to cerivastatin-M1 in hepatocytes
   H+ + H2O + SAH + cerivastatin-M22 => SAM + cerivastatin-M1  (cytosol)
   Evidence: PMID 9172950, 11950779, 15801541 Closed in the default model.

438. efflux of cerivastatin-M1 into bile
   ATP [cytosol] + H2O [cytosol] + cerivastatin-M1 [cytosol] => ADP [cytosol] + H+ [cytosol] + Pi [cytosol] + cerivastatin-M1 [extracellular]
   Genes: ABCG2

439. hydroxylation of cerivastatin to M23 in hepatocytes, EC 1.14.14.1
   H+ + NADPH + O2 + cerivastatin => H2O + NADP+ + cerivastatin-M23  (endoplasmic reticulum)
   Genes: CYP2C8
   Evidence: PMID 12433802, 9172950, 10976657, 20739906, 9804052, 11129127 Closed in the default model.

440. glucuronidation of cerivastatin-M23, EC 2.4.1.17
   UDP-glucuronate + cerivastatin-M23 => H+ + UDP + cerivastatin-M23-glucuronide  (endoplasmic reticulum)
   Genes: UGT1A1 or UGT1A3
   Evidence: PMID 9172950, 11950779, 15801541

441. beta-glucuronidase of cerivastatin-M23-glucuronide to M23 form, EC 3.2.1.31
   H2O + cerivastatin-M23-glucuronide => glucuronate + cerivastatin-M23  (endoplasmic reticulum)
   Genes: GUSB
   Evidence: PMID 9172950, 11950779, 15801541

442. spontaneous conversion of glucuronide to cerivastatin-M31 in hepatocytes
   SAM + cerivastatin-M23-glucuronide => glucuronate + H+ + SAH + cerivastatin-M31  (endoplasmic reticulum)
   Evidence: PMID 9172950, 11950779, 15801541 Closed in the default model.

443. cerivastatin uptake by hepatocytes
   HCO3- [cytosol] + cerivastatin [extracellular] => HCO3- [extracellular] + cerivastatin [cytosol]
   Genes: SLCO1B1 Closed in the default model.

444. uptake of cyclosporine by the enterocytes
   cyclosporine [extracellular] <=> cyclosporine [cytosol]
   Evidence: PMID 1540489

445. efflux of cyclosporine by P-gp from the enterocytes into lumen, EC 3.6.3.44
   ATP [cytosol] + H2O [cytosol] + cyclosporine [cytosol] => ADP [cytosol] + H+ [cytosol] + Pi [cytosol] + cyclosporine [extracellular]
   Genes: ABCB1
   Evidence: PMID 20103563

446. CSAitr
   cyclosporine [cytosol] <=> cyclosporine [endoplasmic reticulum]

447. formation of deoxy-fluvastatin-dinor, EC 1.3.3.6, 4.2.1.17, 1.1.1.35, 2.3.1.16
   CoA + H2O + NAD+ + fluvastatin => acetyl-CoA + H+ + H2O2 + NADH + deoxy-fluvastatin-dinor  (peroxisome)
   Genes: ACAA1 or EHHADH or HSD17B4 or ACOX1
   Evidence: PMID 9804052, 8104114 Closed in the default model.

448. oxidation of fluvastatin to N-desisopropyl-fluvastatin in hepatocytes, EC 1.14.13.-
   4 H+ + NADPH + O2 + 3 SAH + fluvastatin => H2O2 + NADP+ + 3 SAM + N-desisopropyl-fluvastatin  (endoplasmic reticulum)
   Genes: CYP2C9
   Evidence: PMID 10064574, 11368292, 8104114, 9804052 Closed in the default model.

449. excretion of dehydro-gliclazide into bile
   ATP [cytosol] + H2O [cytosol] + dehydro-gliclazide [cytosol] => ADP [cytosol] + H+ [cytosol] + Pi [cytosol] + dehydro-gliclazide [extracellular]
   Evidence: PMID 1794262 Closed in the default model.

450. dehydrogenation of gliclazide to dehydro-gliclazide in hepatocytes
   NADP+ + Gliclazide => H+ + NADPH + dehydro-gliclazide  (cytosol)
   Evidence: PMID 8825191 Closed in the default model.

451. excretion of dehydro-gliclazide into hepatic vein
   dehydro-gliclazide [cytosol] => dehydro-gliclazide [extracellular]
   Evidence: PMID 8825191 Closed in the default model.

452. oxidation of pravastatin to desacyl pravastatin in hepatocytes, EC 1.14.13.-
   6 H+ + NADPH + 5 SAH + pravastatin => 2 H2O + NADP+ + 5 SAM + desacyl dehydro-pravastatin  (endoplasmic reticulum)
   Genes: CYP3A4
   Evidence: PMID 9929499, 1680649, 9804052, 11192474

453. DSPVSitr
   desacyl dehydro-pravastatin [endoplasmic reticulum] <=> desacyl dehydro-pravastatin [cytosol]

454. efflux of desacyl dehydro-pravastatin into bile
   ATP [cytosol] + H2O [cytosol] + desacyl dehydro-pravastatin [cytosol] => ADP [cytosol] + H+ [cytosol] + Pi [cytosol] + desacyl dehydro-pravastatin [extracellular]
   Genes: ABCC2 or ABCB11 or ABCG2
   Evidence: PMID 16714062, 17177112 Closed in the default model.

455. exit of desacyl dehydro-pravastatin into hepatic vein
   desacyl dehydro-pravastatin [cytosol] <=> desacyl dehydro-pravastatin [extracellular]
   Evidence: PMID 1680649, 11192473, 9804052, 16714062, 18563955

456. formation of epoxy derivative of tacrolimus in hepatocytes
   3 H+ + O2 + 3 SAH + Tacrolimus => 3 SAM + 31-O-Desmethyl,19-Hydroxy,37, 39-Epoxy-tacrolimus  (endoplasmic reticulum)
   Evidence: PMID 12190331, 7536652, 17965516, 16501005 Closed in the default model.

457. glucuronidation of fluvastatin
   UDP-glucuronate + fluvastatin => H+ + UDP + fluvstatin-glucuronide  (endoplasmic reticulum)
   Evidence: PMID 15801541, 11950779, 8104114 Closed in the default model.

458. spontaneous conversion of glucuronide to trans-lactone-fluvastatin in hepatocytes
   fluvstatin-glucuronide => glucuronate + trans-lactone-fluvastatin  (endoplasmic reticulum)
   Evidence: PMID 15801541, 11950779, 8104114 Closed in the default model.

459. hydrolysis of lactone to fluvastatin in hepatocytes
   H2O + trans-lactone-fluvastatin => fluvastatin  (endoplasmic reticulum)
   Evidence: PMID 15801541, 11950779, 8104114 Closed in the default model.

460. TLACFVSitr
   trans-lactone-fluvastatin [endoplasmic reticulum] => trans-lactone-fluvastatin [cytosol] Closed in the default model.

461. exit of trans-lactone-fluvastatin into hepatic vein for excretion in urine
   trans-lactone-fluvastatin [cytosol] => trans-lactone-fluvastatin [extracellular]
   Evidence: PMID 8104114, 11368292 Closed in the default model.

462. efflux of fluvastatin into bile for excretion into faeces
   ATP [cytosol] + H2O [cytosol] + fluvastatin [cytosol] => ADP [cytosol] + H+ [cytosol] + Pi [cytosol] + fluvastatin [extracellular] Closed in the default model.

463. uptake of fluvastatin by enterocytes
   HCO3- [cytosol] + fluvastatin [extracellular] => HCO3- [extracellular] + fluvastatin [cytosol]
   Genes: SLCO2B1 Closed in the default model.

464. efflux of fluvastatin from enterocytes into portal blood
   fluvastatin [cytosol] => fluvastatin [extracellular]
   Evidence: PMID 11368292 Closed in the default model.

465. threo isomer formation of fluvastatin
   fluvastatin => threo-isomer of fluvastain  (cytosol)
   Evidence: PMID 8104114 Closed in the default model.

466. exit of threo-isomer of fluvastain into hepatic vein for excretion in urine
   threo-isomer of fluvastain [cytosol] => threo-isomer of fluvastain [extracellular]
   Evidence: PMID 8104114, 11368292 Closed in the default model.

467. FVSitx
   fluvastatin [cytosol] => fluvastatin [peroxisome] Closed in the default model.

468. FVSCOAhc
   ATP + CoA + fluvastatin => AMP + PPi + fluvastatin-CoA form  (cytosol) Closed in the default model.

469. FVSCOAitx
   fluvastatin-CoA form [cytosol] => fluvastatin-CoA form [peroxisome] Closed in the default model.

470. beta oxidation (4 cycles) & CYP oxidation of fluvastatin-CoA to des-isoproylpropionic-acid-fluvastatin-CoA in hepatocytes, EC 1.3.3.6, 4.2.1.17, 1.1.1.35, 2.3.1.16, 1.14.13.-
   4 CoA + 2 H2O + 4 NAD+ + NADPH + 2 O2 + fluvastatin-CoA form => 4 acetyl-CoA + 3 H+ + 2 H2O2 + 4 NADH + NADP+ + des-isoproylpropionic-acid-fluvastatin-CoA  (peroxisome)
   Genes: ACAA1 or EHHADH or HSD17B4 or CYP2C9 or ACOX1
   Evidence: PMID 9804052, 8104114 Closed in the default model.

471. PROFVSCOAitx
   des-isoproylpropionic-acid-fluvastatin-CoA [peroxisome] => des-isoproylpropionic-acid-fluvastatin-CoA [cytosol] Closed in the default model.

472. thioesterase/ hydrolase for release of des-isoproylpropionic-acid-fluvastatin in hepatocytes
   H2O + 2 SAM + des-isoproylpropionic-acid-fluvastatin-CoA => CoA + 2 H+ + 2 SAH + des-isoproylpropionic-acid-fluvastatin  (cytosol)
   Evidence: PMID 9804052, 8104114 Closed in the default model.

473. exit of des-isoproylpropionic-acid-fluvastatin into hepatic vein
   des-isoproylpropionic-acid-fluvastatin [cytosol] => des-isoproylpropionic-acid-fluvastatin [extracellular]
   Evidence: PMID 8104114, 11368292 Closed in the default model.

474. FVSitr
   fluvastatin [cytosol] => fluvastatin [endoplasmic reticulum] Closed in the default model.

475. excretion of gliclazide into bile
   ATP [cytosol] + H2O [cytosol] + Gliclazide [cytosol] => ADP [cytosol] + H+ [cytosol] + Pi [cytosol] + Gliclazide [extracellular]
   Evidence: PMID 1794262 Closed in the default model.

476. uptake of gliclazide into enterocytes
   Gliclazide [extracellular] => Gliclazide [cytosol]
   Evidence: PMID 18844675, 1794262 Closed in the default model.

477. GLZitr
   Gliclazide [cytosol] => Gliclazide [endoplasmic reticulum] Closed in the default model.

478. oxidation of gliclazide to methyl-hydroxy-gliclazide in hepatocytes, EC 1.14.13.-, 1.14.14.1
   H+ + NADPH + O2 + Gliclazide => H2O + NADP+ + Methyl-hydroxy-gliclazide  (endoplasmic reticulum)
   Genes: CYP2C18 or CYP2C9 or CYP2C19
   Evidence: PMID 18204476, 1794262, 17517049, 8825191, 3984386 Closed in the default model.

479. MHGLZitr
   Methyl-hydroxy-gliclazide [endoplasmic reticulum] => Methyl-hydroxy-gliclazide [cytosol] Closed in the default model.

480. excretion of Methyl-hydroxy-gliclazide into bile
   ATP [cytosol] + H2O [cytosol] + Methyl-hydroxy-gliclazide [cytosol] => ADP [cytosol] + H+ [cytosol] + Pi [cytosol] + Methyl-hydroxy-gliclazide [extracellular]
   Evidence: PMID 1794262 Closed in the default model.

481. excretion of Methyl-hydroxy-gliclazide into hepatic vein
   Methyl-hydroxy-gliclazide [cytosol] => Methyl-hydroxy-gliclazide [extracellular]
   Evidence: PMID 8825191 Closed in the default model.

482. oxidation of losartan to active metabolite EXP3174 (M6) in hepatocytes, EC 1.14.13.-
   O2 + Losartan => H+ + H2O + Losartan-E3174/ losartan-M6  (endoplasmic reticulum)
   Genes: CYP2C9 or CYP3A4
   Evidence: PMID 16029066, 7736913, 1352222, 8529329, 7736926, 11408373 Closed in the default model.

483. glucuronidation of losartan-M6 to losartan-M4 in hepatocytes
   UDP-glucuronate + Losartan-E3174/ losartan-M6 => UDP + Losartan-M4 (glucuronide derivative)  (endoplasmic reticulum)
   Evidence: PMID 16029066, 1352222, 18378273 Closed in the default model.

484. LST4EXPitr
   Losartan-E3174/ losartan-M6 [endoplasmic reticulum] => Losartan-E3174/ losartan-M6 [cytosol] Closed in the default model.

485. uptake of Losartan-E3174 into hepatocytes
   chloride [cytosol] + Losartan-E3174/ losartan-M6 [extracellular] => chloride [extracellular] + Losartan-E3174/ losartan-M6 [cytosol]
   Evidence: PMID 12024214 Closed in the default model.

486. efflux of Torasemide-M1 into hepatic vein
   chloride [extracellular] + Torasemide-M1 [cytosol] => chloride [cytosol] + Torasemide-M1 [extracellular]
   Evidence: PMID 9474471 Closed in the default model.

487. uptake of Losartan-N2-glucuronide / Losartan-M7 into hepatocytes
   chloride [cytosol] + Losartan-N2-glucuronide / Losartan-M7 [extracellular] => chloride [extracellular] + Losartan-N2-glucuronide / Losartan-M7 [cytosol]
   Evidence: PMID 12024214 Closed in the default model.

488. efflux of Torasemide-M3 into hepatic vein
   chloride [extracellular] + Torasemide-M3 [cytosol] => chloride [cytosol] + Torasemide-M3 [extracellular]
   Evidence: PMID 9474471 Closed in the default model.

489. uptake of losartan via antiport into enterocytes
   chloride [cytosol] + Losartan [extracellular] => chloride [extracellular] + Losartan [cytosol]
   Evidence: PMID 12024214 Closed in the default model.

490. efflux of Torasemide-M5 into hepatic vein
   chloride [extracellular] + Torasemide-M5 [cytosol] => chloride [cytosol] + Torasemide-M5 [extracellular]
   Evidence: PMID 9474471 Closed in the default model.

491. efflux of Torasemide into hepatic vein
   chloride [extracellular] + Torasemide [cytosol] => chloride [cytosol] + Torasemide [extracellular]
   Evidence: PMID 9474471 Closed in the default model.

492. uptake of torasemide into enterocytes via antiport
   HCO3- [cytosol] + Torasemide [extracellular] => HCO3- [extracellular] + Torasemide [cytosol] Closed in the default model.

493. TMDitr
   Torasemide [cytosol] => Torasemide [endoplasmic reticulum] Closed in the default model.

494. tolyl methylhydroxylation of torasemide in hepatocytes, EC 1.14.13.-
   H+ + NADPH + O2 + Torasemide => H2O + NADP+ + Torasemide-M1  (endoplasmic reticulum)
   Genes: CYP2C9
   Evidence: PMID 7891318, 9474471, 15592327, 16969365, 19442083 Closed in the default model.

495. oxidation of torasemide-M1 to M5 in hepatocytes, EC 1.14.13.-
   O2 + Torasemide-M1 => H+ + H2O + Torasemide-M5  (endoplasmic reticulum)
   Genes: CYP2C9
   Evidence: PMID 7891318, 9474471, 15592327, 16969365, 19442083 Closed in the default model.

496. TMDM1itr
   Torasemide-M1 [endoplasmic reticulum] => Torasemide-M1 [cytosol] Closed in the default model.

497. hydroxylation of torasemide to torasemide-M3 in hepatocytes
   H+ + NADPH + O2 + Torasemide => H2O + NADP+ + Torasemide-M3  (endoplasmic reticulum)
   Evidence: PMID 7891318, 9474471, 15592327, 16969365, 19442083 Closed in the default model.

498. uptake of torasemide into hepatocytes via OAT1
   AKG [cytosol] + Na+ [extracellular] + Torasemide [extracellular] => AKG [extracellular] + Na+ [cytosol] + Torasemide [cytosol]
   Genes: SLC22A6
   Evidence: PMID 15039295, 16934049, 15592327, 10919840 Closed in the default model.

499. uptake of torasemide into enterocytes via diffusion
   Torasemide [extracellular] => Torasemide [cytosol] Closed in the default model.

500. efflux of losartan by P-gp from the enterocytes into lumen, EC 3.6.3.44
   ATP [cytosol] + H2O [cytosol] + Losartan [cytosol] => ADP [cytosol] + H+ [cytosol] + Pi [cytosol] + Losartan [extracellular]
   Genes: ABCB1
   Evidence: PMID 20103563

501. uptake of losartan via diffusion into enterocytes
   Losartan [extracellular] <=> Losartan [cytosol]
   Evidence: PMID 10725273, 18824524

502. LSTNitr
   Losartan [cytosol] <=> Losartan [endoplasmic reticulum]

503. formation of losartan-N1-glucuronide in hepatocytes, EC 2.4.1.17
   UDP-glucuronate + Losartan => UDP + Losartan-N1-glucuronide  (endoplasmic reticulum)
   Genes: UGT1A10
   Evidence: PMID 18378273

504. oxidation of losartan to Losartan-M1 in hepatocytes, EC 1.14.13.-
   H+ + NADPH + O2 + Losartan => H2O + NADP+ + Losartan-M1  (endoplasmic reticulum)
   Genes: CYP2C9 or CYP3A4
   Evidence: PMID 16029066, 1352222, 18378273 Closed in the default model.

505. oxidation of losartan to Losartan-M2 in hepatocytes, EC 1.14.13.-
   H+ + NADPH + O2 + Losartan => H2O + NADP+ + Losartan-M2  (endoplasmic reticulum)
   Genes: CYP2C9 or CYP3A4
   Evidence: PMID 16029066, 1352222, 18378273 Closed in the default model.

506. oxidation of losartan to Losartan-M5 in hepatocytes, EC 1.14.13.-
   H+ + NADPH + O2 + Losartan => H2O + NADP+ + Losartan-M5  (endoplasmic reticulum)
   Genes: CYP2C9 or CYP3A4
   Evidence: PMID 16029066, 1352222, 18378273 Closed in the default model.

507. glucuronidation of losartan to losartan-M7/Losartan-N2-glucuronide in hepatocytes, EC 2.4.1.17
   UDP-glucuronate + Losartan => UDP + Losartan-N2-glucuronide / Losartan-M7  (endoplasmic reticulum)
   Genes: UGT2B7 or UGT2B17 or UGT1A9 or UGT1A1 or UGT1A8 or UGT1A10 or UGT1A3 or UGT1A7 or UGT1A4
   Evidence: PMID 16029066, 1352222, 18378273 Closed in the default model.

508. LSTNM7itr
   Losartan-N2-glucuronide / Losartan-M7 [endoplasmic reticulum] => Losartan-N2-glucuronide / Losartan-M7 [cytosol] Closed in the default model.

509. reconversion of open acid form to lactone form of lovastatin
   ATP + lovastatin-hydroxyacid form => AMP + PPi + lovastatin lactone form  (cytosol)
   Evidence: PMID 11560866, 7905377, 11950779 Closed in the default model.

510. conversion of pro-durg lovastatin to active hydroxyacid form in hepatocytes, EC 3.1.1.2
   H2O + lovastatin lactone form => H+ + lovastatin-hydroxyacid form  (cytosol)
   Genes: PON3
   Evidence: PMID 9929499, 15772423, 1929403

511. efflux of lovastatin acid by P-gp from the enterocytes into lumen, EC 3.6.3.44
   ATP [cytosol] + H2O [cytosol] + lovastatin-hydroxyacid form [cytosol] => ADP [cytosol] + H+ [cytosol] + Pi [cytosol] + lovastatin-hydroxyacid form [extracellular]
   Genes: ABCB1
   Evidence: PMID 20103563

512. LVSTACIDitr
   lovastatin-hydroxyacid form [cytosol] => lovastatin-hydroxyacid form [endoplasmic reticulum] Closed in the default model.

513. hydroxylation of lovastatin-hydroxyacid form to 6-beta-hydroxy-lovastatin-acid form, EC 1.14.13.-, 1.14.14.1
   H+ + NADPH + O2 + lovastatin-hydroxyacid form => H2O + NADP+ + 6'-beta-hydroxy-lovastatin-acid form  (endoplasmic reticulum)
   Genes: CYP3A5 or CYP2C8 or CYP3A4
   Evidence: PMID 15998357 Closed in the default model.

514. 6HLVSTACIDitr
   6'-beta-hydroxy-lovastatin-acid form [endoplasmic reticulum] => 6'-beta-hydroxy-lovastatin-acid form [cytosol] Closed in the default model.

515. hydroxylation of lovastatin-hydroxyacid form to 6-beta-hydroxy-lovastatin-acid form, EC 1.14.13.-, 1.14.14.1
   H+ + NADPH + O2 + lovastatin-hydroxyacid form => 2 H2O + NADP+ + 6'-exomethylene-lovastatin-acid form  (endoplasmic reticulum)
   Genes: CYP3A5 or CYP2C8 or CYP3A4
   Evidence: PMID 15998357 Closed in the default model.

516. 6MELVACIDitr
   6'-exomethylene-lovastatin-acid form [endoplasmic reticulum] => 6'-exomethylene-lovastatin-acid form [cytosol] Closed in the default model.

517. efflux of lovastatin lactone by P-gp from the enterocytes into lumen, EC 3.6.3.44
   ATP [cytosol] + H2O [cytosol] + lovastatin lactone form [cytosol] => ADP [cytosol] + H+ [cytosol] + Pi [cytosol] + lovastatin lactone form [extracellular]
   Genes: ABCB1
   Evidence: PMID 20103563

518. uptake of lovastatin by enterocytes
   lovastatin lactone form [extracellular] <=> lovastatin lactone form [cytosol]
   Evidence: PMID 16714062

519. LVSTitr
   lovastatin lactone form [cytosol] => lovastatin lactone form [endoplasmic reticulum] Closed in the default model.

520. oxidation of lovastatin to 3-hydroxy-lovastatin in hepatocytes, EC 1.14.13.-, 1.14.14.1
   H+ + NADPH + O2 + lovastatin lactone form => H2O + NADP+ + 3''-hydroxy-lovastatin lactone form  (endoplasmic reticulum)
   Genes: CYP3A5 or CYP2C8 or CYP3A4
   Evidence: PMID 1929403, 15998357, 11029845 Closed in the default model.

521. 3HLVSTitr
   3''-hydroxy-lovastatin lactone form [endoplasmic reticulum] => 3''-hydroxy-lovastatin lactone form [cytosol] Closed in the default model.

522. oxidation of lovastatin to 6-beta-hydroxy-lovastatin in hepatocytes, EC 1.14.13.-, 1.14.14.1
   H+ + NADPH + O2 + lovastatin lactone form => H2O + NADP+ + 6'-beta-hydroxy-lovastatin lactone form  (endoplasmic reticulum)
   Genes: CYP3A5 or CYP2C8 or CYP3A4
   Evidence: PMID 1929403, 15998357, 11029845 Closed in the default model.

523. 6HLVSTitr
   6'-beta-hydroxy-lovastatin lactone form [endoplasmic reticulum] => 6'-beta-hydroxy-lovastatin lactone form [cytosol] Closed in the default model.

524. oxidation of lovastatin to 6-exomethylene-lovastatin in hepatocytes, EC 1.14.13.-, 1.14.14.1
   H+ + NADPH + O2 + lovastatin lactone form => 2 H2O + NADP+ + 6'-exomethylene-lovastatin lactone form  (endoplasmic reticulum)
   Genes: CYP3A5 or CYP2C8 or CYP3A4
   Evidence: PMID 1929403, 15998357, 11029845 Closed in the default model.

525. 6MELVSTitr
   6'-exomethylene-lovastatin lactone form [endoplasmic reticulum] => 6'-exomethylene-lovastatin lactone form [cytosol] Closed in the default model.

526. efflux of midazolam-glucuronide into hepatic vein
   Midazolam-glucuronide [cytosol] => Midazolam-glucuronide [extracellular]
   Evidence: PMID 18256203, 7199324 Closed in the default model.

527. uptake of midazolam by enterocytes
   Midazolam [extracellular] <=> Midazolam [cytosol]
   Evidence: PMID 17498391

528. efflux of midazolam by P-gp from the enterocytes into lumen, EC 3.6.3.44
   ATP [cytosol] + H2O [cytosol] + Midazolam [cytosol] => ADP [cytosol] + H+ [cytosol] + Pi [cytosol] + Midazolam [extracellular]
   Genes: ABCB1
   Evidence: PMID 12751631

529. MDZitr
   Midazolam [cytosol] <=> Midazolam [endoplasmic reticulum]

530. MDZGLChr
   UDP-glucuronate + Midazolam => UDP + Midazolam-glucuronide  (endoplasmic reticulum) Closed in the default model.

531. MDZGLCitr
   Midazolam-glucuronide [endoplasmic reticulum] => Midazolam-glucuronide [cytosol] Closed in the default model.

532. efflux of pitavastatin by BCRP from the enterocytes into lumen
   ATP [cytosol] + H2O [cytosol] + pitavastatin [cytosol] => ADP [cytosol] + H+ [cytosol] + Pi [cytosol] + pitavastatin [extracellular]
   Genes: ABCG2

533. efflux of pitavastatin from enterocytes into portal blood
   pitavastatin [cytosol] <=> pitavastatin [extracellular]
   Evidence: PMID 17721009, 17657716, 17086094

534. uptake of pitavastatin by enterocytes
   HCO3- [cytosol] + pitavastatin [extracellular] => HCO3- [extracellular] + pitavastatin [cytosol]
   Genes: SLCO1A2 or SLCO2B1 Closed in the default model.

535. PTVSTitr
   pitavastatin [cytosol] <=> pitavastatin [endoplasmic reticulum]

536. glucuronidation of pitavastatin in hepatocytes, EC 2.4.1.17
   2 UDP-glucuronate + pitavastatin => 2 UDP + pitavastatin-glucuronide  (endoplasmic reticulum)
   Genes: UGT1A6 or UGT2B7 or UGT1A1 or UGT1A3 or UGT1A4
   Evidence: PMID 12519692, 15801541, 11950779

537. spontaneous conversion of glucuronide to lactone form of pitavastatin in hepatocytes
   pitavastatin-glucuronide => 2 glucuronate + pitavastatin-lactone  (endoplasmic reticulum)
   Evidence: PMID 12519692, 15801541, 11950779

538. hydrolysis of latone to free acid form of pitavastatin in hepatocytes, EC 3.1.1.2
   2 H2O + pitavastatin-lactone => 2 H+ + pitavastatin  (endoplasmic reticulum)
   Genes: PON3
   Evidence: PMID 12519692, 15801541, 11950779

539. oxidation of pitavastatin to pitavastatin-M13 in hepatocytes, EC 1.14.13.-, 1.14.14.1
   H+ + NADPH + 2 O2 + pitavastatin => H2O2 + NADP+ + pitavastatin-M13  (endoplasmic reticulum)
   Genes: CYP2C9 or CYP2C8
   Evidence: PMID 12519692, 10077432 Closed in the default model.

540. PTVSTM13itr
   pitavastatin-M13 [endoplasmic reticulum] => pitavastatin-M13 [cytosol] Closed in the default model.

541. PTVSTM13te
   pitavastatin-M13 [cytosol] => pitavastatin-M13 [extracellular] Closed in the default model.

542. oxidation of pitavastatin to pitavastatin-M3 in hepatocytes, EC 1.14.13.-
   O2 + pitavastatin => 2 H2O + pitavastatin-M3  (endoplasmic reticulum)
   Genes: CYP3A4
   Evidence: PMID 12519692, 10077432

543. PTVSTLACitr
   pitavastatin-lactone [endoplasmic reticulum] => pitavastatin-lactone [cytosol] Closed in the default model.

544. exit of pravastatin-lactone into hepatic vein
   pitavastatin-lactone [cytosol] => pitavastatin-lactone [extracellular]
   Evidence: PMID 12519692, 22356292 Closed in the default model.

545. pravastatin efflux into lumen for excretion into feces
   ATP [cytosol] + H2O [cytosol] + pravastatin [cytosol] => ADP [cytosol] + H+ [cytosol] + Pi [cytosol] + pravastatin [extracellular]
   Genes: ABCC2 or ABCG2
   Evidence: PMID 17177112 Closed in the default model.

546. uptake of pravastatin by enterocytes via proton coupled mechanism
   H+ [extracellular] + pravastatin [extracellular] <=> H+ [cytosol] + pravastatin [cytosol]
   Evidence: PMID 11192473, 1680649, 11192473

547. pravastatin exit into portal blood
   pravastatin [cytosol] => pravastatin [extracellular]
   Evidence: PMID 11192473 Closed in the default model.

548. uptake of pravastatin by enterocytes
   HCO3- [cytosol] + pravastatin [extracellular] => HCO3- [extracellular] + pravastatin [cytosol]
   Genes: SLCO2B1
   Evidence: PMID 12724351 Closed in the default model.

549. PVSitr
   pravastatin [cytosol] <=> pravastatin [endoplasmic reticulum]

550. glucuronidation of pravastatin in hepatocytes
   UDP-glucuronate + pravastatin => H+ + UDP + pravastatin glucuronide  (endoplasmic reticulum)
   Evidence: PMID 1680649, 11950779 Closed in the default model.

551. PVSGLUCitr
   pravastatin glucuronide [endoplasmic reticulum] => pravastatin glucuronide [cytosol] Closed in the default model.

552. efflux of pravastatin glucuronide into bile
   ATP [cytosol] + H2O [cytosol] + pravastatin glucuronide [cytosol] => ADP [cytosol] + H+ [cytosol] + Pi [cytosol] + pravastatin glucuronide [extracellular]
   Genes: ABCC2 or ABCB11 or ABCG2
   Evidence: PMID 16714062, 17177112 Closed in the default model.

553. exit of pravastatin glucuronide into hepatic vein
   pravastatin glucuronide [cytosol] => pravastatin glucuronide [extracellular]
   Evidence: PMID 1680649, 11192473, 9804052, 16714062, 18563955 Closed in the default model.

554. formation of triol metabolite of pravastatin in hepatocytes, EC 1.14.13.-
   2 H+ + 2 NADPH + 2 O2 + pravastatin => H2O2 + 2 NADP+ + triol metabolite of pravastatin  (endoplasmic reticulum)
   Genes: CYP3A4
   Evidence: PMID 9929499, 1680649, 9804052, 11192474 Closed in the default model.

555. TRIPVSitr
   triol metabolite of pravastatin [endoplasmic reticulum] => triol metabolite of pravastatin [cytosol] Closed in the default model.

556. efflux of triol metabolite of pravastatin into bile
   ATP [cytosol] + H2O [cytosol] + triol metabolite of pravastatin [cytosol] => ADP [cytosol] + H+ [cytosol] + Pi [cytosol] + triol metabolite of pravastatin [extracellular]
   Genes: ABCC2 or ABCB11 or ABCG2
   Evidence: PMID 16714062, 17177112 Closed in the default model.

557. exit of triol metabolite of pravastatin into hepatic vein
   triol metabolite of pravastatin [cytosol] => triol metabolite of pravastatin [extracellular]
   Evidence: PMID 1680649, 11192473, 9804052, 16714062, 18563955 Closed in the default model.

558. efflux of simvastatin dihydroxy acid form into bile
   ATP [cytosol] + H2O [cytosol] + simvastatin dihydroxy acid form [cytosol] => ADP [cytosol] + H+ [cytosol] + Pi [cytosol] + simvastatin dihydroxy acid form [extracellular]
   Genes: ABCB1

559. efflux of simvastatin dihydroxy acid form into hepatic vein
   simvastatin dihydroxy acid form [cytosol] <=> simvastatin dihydroxy acid form [extracellular]
   Evidence: PMID 1971563

560. beta-glucuronidation of simvastatin-acyl-glucuronide to simvastatin dihydroxy acid form, EC 3.2.1.31
   H2O + simvastatin-acyl-glucuronide => glucuronate + H+ + simvastatin dihydroxy acid form  (endoplasmic reticulum)
   Genes: GUSB
   Evidence: PMID 11950779

561. glucuronidation of the open acid form of simvastatin, EC 2.4.1.17
   UDP-glucuronate + simvastatin dihydroxy acid form => UDP + simvastatin-acyl-glucuronide  (endoplasmic reticulum)
   Genes: UGT1A1 or UGT1A3
   Evidence: PMID 11950779

562. spontaneous conversion of glucuronide to lactone form of simvastatin
   simvastatin-acyl-glucuronide => glucuronate + simvastatin lactone form  (endoplasmic reticulum)
   Evidence: PMID 11950779 Closed in the default model.

563. efflux of simvastatin by P-gp from the enterocytes into lumen, EC 3.6.3.44
   ATP [cytosol] + H2O [cytosol] + simvastatin lactone form [cytosol] => ADP [cytosol] + H+ [cytosol] + Pi [cytosol] + simvastatin lactone form [extracellular]
   Genes: ABCB1
   Evidence: PMID 15616150

564. uptake of simvastatin by enterocytes
   simvastatin lactone form [extracellular] <=> simvastatin lactone form [cytosol]
   Evidence: PMID 16714062

565. conversion of simvastatin pro-drug to active form, EC 3.1.1.2
   H2O + simvastatin lactone form => H+ + simvastatin dihydroxy acid form  (cytosol)
   Genes: PON3
   Evidence: PMID 1976071, 9321523, 1971563, 11950779 Closed in the default model.

566. conversion of open acid form to lactone form of simvastatin
   ATP + simvastatin dihydroxy acid form => AMP + PPi + simvastatin lactone form  (cytosol)
   Evidence: PMID 11950779 Closed in the default model.

567. SMVitr
   simvastatin lactone form [cytosol] => simvastatin lactone form [endoplasmic reticulum] Closed in the default model.

568. SMVACIDitr
   simvastatin dihydroxy acid form [cytosol] => simvastatin dihydroxy acid form [endoplasmic reticulum] Closed in the default model.

569. uptake of simvastatin by hepatocytes
   HCO3- [cytosol] + simvastatin lactone form [extracellular] => HCO3- [extracellular] + simvastatin lactone form [cytosol]
   Genes: SLCO1B1
   Evidence: PMID 21245207, 19785645, 21942630 Closed in the default model.

570. uptake of tacrolimus by enterocytes
   Tacrolimus [extracellular] <=> Tacrolimus [cytosol]
   Evidence: PMID 12676880

571. efflux of tacrolimus into intestinal lumen by P-gp
   ATP [cytosol] + H2O [cytosol] + Tacrolimus [cytosol] => ADP [cytosol] + H+ [cytosol] + Pi [cytosol] + Tacrolimus [extracellular]
   Genes: ABCB1

572. TACRitr
   Tacrolimus [cytosol] <=> Tacrolimus [endoplasmic reticulum]

Subsystem: Drug metabolism